One subsystem of blankName (QuantitativeBiology/ai-hackathon-humangem), a genome-scale metabolic model of Homo sapiens: 44 reactions and 17 genes.

1. MAR07501
   chondroitin sulfate A (GalNAc4S-GlcA) proteoglycan + H2O -> [protein]-L-serine + chondroitin sulfate A (GalNAc4S-GlcA), free chain  (lysosome)
   MetaNetX MNXR96921

2. MAR07502, EC 3.1.6.12
   chondroitin sulfate A (GalNAc4S-GlcA), free chain + H2O -> chondroitin sulfate A (GalNAc4S-GlcA), degradation product 1 + H+ + sulfate  (lysosome)
   Genes: ARSB
   MetaNetX MNXR104179

3. MAR07504, EC 3.2.1.52
   chondroitin sulfate A (GalNAc4S-GlcA), degradation product 1 + H2O -> chondroitin sulfate A (GalNAc4S-GlcA), degradation product 2 + N-acetylgalactosamine  (lysosome)
   Genes: HEXB or HEXD or HEXA
   MetaNetX MNXR101819

4. MAR07505, EC 3.2.1.31
   chondroitin sulfate A (GalNAc4S-GlcA), degradation product 2 + H2O -> chondroitin sulfate A (GalNAc4S-GlcA), degradation product 3 + glucuronate  (lysosome)
   Genes: KL or GUSB
   MetaNetX MNXR100158

5. MAR07506, EC 3.1.6.12
   chondroitin sulfate A (GalNAc4S-GlcA), degradation product 3 + H2O -> chondroitin sulfate A (GalNAc4S-GlcA), degradation product 4 + H+ + sulfate  (lysosome)
   Genes: ARSB
   MetaNetX MNXR104180

6. MAR07507, EC 3.2.1.35, 3.2.1.52
   chondroitin sulfate A (GalNAc4S-GlcA), degradation product 4 + H2O -> chondroitin sulfate A (GalNAc4S-GlcA), degradation product 5 + N-acetylgalactosamine  (lysosome)
   Genes: HEXB or HYAL2 or HYAL4 or SPAM1 or HYAL1 or HEXD or HYAL3 or HEXA
   MetaNetX MNXR101828

7. MAR07508
   chondroitin sulfate A (GalNAc4S-GlcA), degradation product 5 + 4 H2O -> D-xylose + 2 galactose + glucuronate + H+ + sulfate  (lysosome)
   MetaNetX MNXR101072

8. MAR07503, EC 3.2.1.35, 3.2.1.52
   chondroitin sulfate A (GalNAc4S-GlcA), free chain + 2 H2O -> chondroitin sulfate A (GalNAc4S-GlcA), degradation product 2 + H+ + N-acetylgalactosamine + sulfate  (lysosome)
   Genes: HEXB or HYAL2 or HYAL4 or SPAM1 or HYAL1 or HEXD or HYAL3 or HEXA
   MetaNetX MNXR101846

9. MAR07513
   chondroitin sulfate B - dermatan sulfate (IdoA2S-GalNAc4S) proteoglycan + H2O -> [protein]-L-serine + chondroitin sulfate B - dermatan sulfate (IdoA2S-GalNAc4S), free chain  (lysosome)
   MetaNetX MNXR96922

10. MAR07514, EC 3.1.6.12
   chondroitin sulfate B - dermatan sulfate (IdoA2S-GalNAc4S), free chain + H2O -> chondroitin sulfate B - dermatan sulfate (IdoA2S-GalNAc4S), degradation product 1 + H+ + sulfate  (lysosome)
   Genes: ARSB
   MetaNetX MNXR104181

11. MAR07516, EC 3.2.1.52
   chondroitin sulfate B - dermatan sulfate (IdoA2S-GalNAc4S), degradation product 1 + H2O -> chondroitin sulfate B - dermatan sulfate (IdoA2S-GalNAc4S), degradation product 2 + N-acetylgalactosamine  (lysosome)
   Genes: HEXB or HEXD or HEXA
   MetaNetX MNXR101829

12. MAR07517, EC 3.1.6.13
   chondroitin sulfate B - dermatan sulfate (IdoA2S-GalNAc4S), degradation product 2 + H2O -> chondroitin sulfate B - dermatan sulfate (IdoA2S-GalNAc4S), degradation product 3 + H+ + sulfate  (lysosome)
   Genes: IDS
   MetaNetX MNXR104161

13. MAR07518, EC 3.2.1.76
   chondroitin sulfate B - dermatan sulfate (IdoA2S-GalNAc4S), degradation product 3 + H2O -> chondroitin sulfate A (GalNAc4S-GlcA), degradation product 3 + L-iduronic acid  (lysosome)
   Genes: IDUA
   MetaNetX MNXR100800

14. MAR07515, EC 3.2.1.35, 3.2.1.52
   chondroitin sulfate B - dermatan sulfate (IdoA2S-GalNAc4S), free chain + 2 H2O -> chondroitin sulfate B - dermatan sulfate (IdoA2S-GalNAc4S), degradation product 2 + H+ + N-acetylgalactosamine + sulfate  (lysosome)
   Genes: HEXB or HYAL2 or HYAL4 or SPAM1 or HYAL1 or HEXD or HYAL3 or HEXA
   MetaNetX MNXR101850

15. MAR07525
   chondroitin sulfate C (GalNAc6S-GlcA) proteoglycan + H2O -> [protein]-L-serine + chondroitin sulfate C (GalNAc6S-GlcA), free chain  (lysosome)
   MetaNetX MNXR96923

16. MAR07526, EC 3.1.6.4, 3.2.1.18, 3.2.1.23, 3.4.16.5
   chondroitin sulfate C (GalNAc6S-GlcA), free chain + H2O -> chondroitin sulfate C (GalNAc6S-GlcA), degradation product 1 + H+ + sulfate  (lysosome)
   Genes: CTSA and GALNS and GLB1 and NEU1
   MetaNetX MNXR104229

17. MAR07528, EC 3.2.1.52
   chondroitin sulfate C (GalNAc6S-GlcA), degradation product 1 + H2O -> chondroitin sulfate C (GalNAc6S-GlcA), degradation product 2 + N-acetylgalactosamine  (lysosome)
   Genes: HEXB or HEXD or HEXA
   MetaNetX MNXR101830

18. MAR07529, EC 3.2.1.31
   chondroitin sulfate C (GalNAc6S-GlcA), degradation product 2 + H2O -> chondroitin sulfate C (GalNAc6S-GlcA), degradation product 3 + glucuronate  (lysosome)
   Genes: KL or GUSB
   MetaNetX MNXR100159

19. MAR07530, EC 3.1.6.4, 3.2.1.18, 3.2.1.23, 3.4.16.5
   chondroitin sulfate C (GalNAc6S-GlcA), degradation product 3 + H2O -> chondroitin sulfate C (GalNAc6S-GlcA), degradation product 4 + H+ + sulfate  (lysosome)
   Genes: CTSA and GALNS and GLB1 and NEU1
   MetaNetX MNXR104230

20. MAR07532, EC 3.2.1.52
   chondroitin sulfate C (GalNAc6S-GlcA), degradation product 4 + H2O -> chondroitin sulfate C (GalNAc6S-GlcA), degradation product 5 + N-acetylgalactosamine  (lysosome)
   Genes: HEXB or HEXD or HEXA
   MetaNetX MNXR101831

21. MAR07533
   chondroitin sulfate C (GalNAc6S-GlcA), degradation product 5 + 4 H2O -> D-xylose + 2 galactose + glucuronate + H+ + sulfate  (lysosome)
   MetaNetX MNXR101073

22. MAR07531, EC 3.2.1.52
   chondroitin sulfate C (GalNAc6S-GlcA), degradation product 3 + 2 H2O -> chondroitin sulfate C (GalNAc6S-GlcA), degradation product 5 + H+ + N-acetylgalactosamine + sulfate  (lysosome)
   Genes: HEXB or HEXD or HEXA
   MetaNetX MNXR101852

23. MAR07527, EC 3.2.1.52
   chondroitin sulfate C (GalNAc6S-GlcA), free chain + 2 H2O -> chondroitin sulfate C (GalNAc6S-GlcA), degradation product 2 + H+ + N-acetylgalactosamine + sulfate  (lysosome)
   Genes: HEXB or HEXD or HEXA
   MetaNetX MNXR101851

24. MAR07541
   chondroitin sulfate D (GlcNAc6S-GlcA2S) proteoglycan + H2O -> [protein]-L-serine + chondroitin sulfate D (GlcNAc6S-GlcA2S), free chain  (lysosome)
   MetaNetX MNXR96924

25. MAR07542, EC 3.1.6.4, 3.2.1.18, 3.2.1.23, 3.4.16.5
   chondroitin sulfate D (GlcNAc6S-GlcA2S), free chain + H2O -> chondroitin sulfate D (GlcNAc6S-GlcA2S), degradation product 1 + H+ + sulfate  (lysosome)
   Genes: CTSA and GALNS and GLB1 and NEU1
   MetaNetX MNXR104231

26. MAR07544, EC 3.2.1.52
   chondroitin sulfate D (GlcNAc6S-GlcA2S), degradation product 1 + H2O -> chondroitin sulfate D (GlcNAc6S-GlcA2S), degradation product 2 + N-acetylgalactosamine  (lysosome)
   Genes: HEXB or HEXD or HEXA
   MetaNetX MNXR101832

27. MAR07545
   chondroitin sulfate D (GlcNAc6S-GlcA2S), degradation product 2 + H2O -> chondroitin sulfate D (GlcNAc6S-GlcA2S), degradation product 3 + H+ + sulfate  (lysosome)
   MetaNetX MNXR104162

28. MAR07546, EC 3.2.1.31
   chondroitin sulfate D (GlcNAc6S-GlcA2S), degradation product 3 + H2O -> chondroitin sulfate D (GlcNAc6S-GlcA2S), degradation product 4 + glucuronate  (lysosome)
   Genes: KL or GUSB
   MetaNetX MNXR100160

29. MAR07547, EC 3.1.6.4, 3.2.1.18, 3.2.1.23, 3.4.16.5
   chondroitin sulfate D (GlcNAc6S-GlcA2S), degradation product 4 + H2O -> chondroitin sulfate D (GlcNAc6S-GlcA2S), degradation product 5 + H+ + sulfate  (lysosome)
   Genes: CTSA and GALNS and GLB1 and NEU1
   MetaNetX MNXR104232

30. MAR07549, EC 3.2.1.52
   chondroitin sulfate D (GlcNAc6S-GlcA2S), degradation product 5 + H2O -> chondroitin sulfate D (GlcNAc6S-GlcA2S), degradation product 6 + N-acetylgalactosamine  (lysosome)
   Genes: HEXB or HEXD or HEXA
   MetaNetX MNXR101833

31. MAR07550
   chondroitin sulfate D (GlcNAc6S-GlcA2S), degradation product 6 + H2O -> chondroitin sulfate C (GalNAc6S-GlcA), degradation product 5 + H+ + sulfate  (lysosome)
   MetaNetX MNXR104163

32. MAR07548, EC 3.2.1.52
   chondroitin sulfate D (GlcNAc6S-GlcA2S), degradation product 4 + 2 H2O -> chondroitin sulfate D (GlcNAc6S-GlcA2S), degradation product 6 + H+ + N-acetylgalactosamine + sulfate  (lysosome)
   Genes: HEXB or HEXD or HEXA
   MetaNetX MNXR101854

33. MAR07543, EC 3.2.1.52
   chondroitin sulfate D (GlcNAc6S-GlcA2S), free chain + 2 H2O -> chondroitin sulfate D (GlcNAc6S-GlcA2S), degradation product 2 + H+ + N-acetylgalactosamine + sulfate  (lysosome)
   Genes: HEXB or HEXD or HEXA
   MetaNetX MNXR101853

34. MAR07557
   chondroitin sulfate E (GalNAc4,6diS-GlcA) proteoglycan + H2O -> [protein]-L-serine + chondroitin sulfate E (GalNAc4,6diS-GlcA), free chain  (lysosome)
   MetaNetX MNXR96925

35. MAR07558, EC 3.1.6.12
   chondroitin sulfate E (GalNAc4,6diS-GlcA), free chain + H2O -> chondroitin sulfate E (GalNAc4,6diS-GlcA), degradation product 1 + H+ + sulfate  (lysosome)
   Genes: ARSB
   MetaNetX MNXR104182

36. MAR07560, EC 3.1.6.4, 3.2.1.18, 3.2.1.23, 3.4.16.5
   chondroitin sulfate E (GalNAc4,6diS-GlcA), degradation product 1 + H2O -> chondroitin sulfate E (GalNAc4,6diS-GlcA), degradation product 2 + H+ + sulfate  (lysosome)
   Genes: CTSA and GALNS and GLB1 and NEU1
   MetaNetX MNXR104233

37. MAR07561, EC 3.2.1.52
   chondroitin sulfate E (GalNAc4,6diS-GlcA), degradation product 2 + H2O -> chondroitin sulfate E (GalNAc4,6diS-GlcA), degradation product 3 + N-acetylgalactosamine  (lysosome)
   Genes: HEXB or HEXD or HEXA
   MetaNetX MNXR101834

38. MAR07562, EC 3.2.1.31
   chondroitin sulfate E (GalNAc4,6diS-GlcA), degradation product 3 + H2O -> chondroitin sulfate E (GalNAc4,6diS-GlcA), degradation product 4 + glucuronate  (lysosome)
   Genes: KL or GUSB
   MetaNetX MNXR100161

39. MAR07563, EC 3.2.1.52
   chondroitin sulfate E (GalNAc4,6diS-GlcA), degradation product 4 + 3 H2O -> chondroitin sulfate E (GalNAc4,6diS-GlcA), degradation product 7 + 2 H+ + N-acetylgalactosamine + 2 sulfate  (lysosome)
   Genes: HEXB or HEXD or HEXA
   MetaNetX MNXR101856

40. MAR07567
   chondroitin sulfate E (GalNAc4,6diS-GlcA), degradation product 7 + 5 H2O -> D-xylose + 2 galactose + glucuronate + 2 H+ + 2 sulfate  (lysosome)
   MetaNetX MNXR101074

41. MAR07564, EC 3.1.6.12
   chondroitin sulfate E (GalNAc4,6diS-GlcA), degradation product 4 + H2O -> chondroitin sulfate E (GalNAc4,6diS-GlcA), degradation product 5 + H+ + sulfate  (lysosome)
   Genes: ARSB
   MetaNetX MNXR104183

42. MAR07565, EC 3.4.16.5, 3.2.1.35, 3.1.6.4, 3.2.1.23
   chondroitin sulfate E (GalNAc4,6diS-GlcA), degradation product 5 + H2O -> chondroitin sulfate E (GalNAc4,6diS-GlcA), degradation product 6 + H+ + sulfate  (lysosome)
   Genes: CTSA or HYAL2 or HYAL4 or SPAM1 or HYAL1 or GALNS or GLB1 or HYAL3
   MetaNetX MNXR104234

43. MAR07566, EC 3.2.1.52
   chondroitin sulfate E (GalNAc4,6diS-GlcA), degradation product 6 + H2O -> chondroitin sulfate E (GalNAc4,6diS-GlcA), degradation product 7 + N-acetylgalactosamine  (lysosome)
   Genes: HEXB or HEXD or HEXA
   MetaNetX MNXR101835

44. MAR07559, EC 3.2.1.35, 3.2.1.52
   chondroitin sulfate E (GalNAc4,6diS-GlcA), free chain + 3 H2O -> chondroitin sulfate E (GalNAc4,6diS-GlcA), degradation product 3 + 2 H+ + N-acetylgalactosamine + 2 sulfate  (lysosome)
   Genes: HEXB or HYAL2 or HYAL4 or SPAM1 or HYAL1 or HEXD or HYAL3 or HEXA
   MetaNetX MNXR101855

Subsystem: Chondroitin sulfate degradation